Path2Models BMID000000142679: Histidine metabolism
Organism: Desulfomonile tiedjei (strain ATCC 49306 / DSM 6799 / DCB-1)
8 reactions and 9 genes.
The model assigns no subsystems; reactions are grouped by the KEGG pathway of their KEGG reaction, so a group may be only a fragment of its pathway. Arrows are two-way because the pipeline did not curate directions.

reaction | equation | compartment | EC | gene rule | PMID
1-(5-phospho-D-ribosyl)-ATP:diphosphate phospho-alpha-D-ribosyl-transferase | ATP + 5-phosphoribosyl diphosphate <-> diphosphate(3-) + 1-(5-phospho-D-ribosyl)-ATP | intracellular | 2.4.2.17 | Desti_1657 | -
5-Amino-2-oxopentanoate:2-oxoglutarate aminotransferase | 3-(imidazol-4-yl)-2-oxopropyl phosphate(2-) + L-glutamate <-> L-histidinol phosphate(1-) + 2-oxoglutarate | intracellular | 2.6.1.9 | Desti_3578 or Desti_3894 | -
D-erythro-1-(Imidazol-4-yl)glycerol 3-phosphate hydro-lyase | 3-(imidazol-4-yl)-2-oxopropyl phosphate(2-) + H2O <-> D-erythro-1-(imidazol-4-yl)glycerol 3-phosphate(2-) | intracellular | 4.2.1.19 | Desti_0384 | -
R04558 | H(+) + D-erythro-1-(imidazol-4-yl)glycerol 3-phosphate(2-) + 5-amino-1-(5-phospho-D-ribosyl)imidazole-4-carboxamide(2-) + L-glutamate <-> 5-[(5-phospho-1-deoxy-D-ribulos-1-ylimino)methylamino]-1-(5-phospho-D-ribosyl)imidazole-4-carboxamide + L-glutamine zwitterion | intracellular | 2.4.2.-, 4.1.3.- | Desti_3097 or Desti_0383 | -
N-(5'-Phospho-D-ribosylformimino)-5-amino-1- (5''-phospho-D-ribosyl)-4-imidazolecarboxamide ketol-isomerase | 1-(5-phospho-D-ribosyl)-5-[(5-phospho-D-ribosylamino)methylideneamino]imidazole-4-carboxamide(4-) <-> 5-[(5-phospho-1-deoxy-D-ribulos-1-ylimino)methylamino]-1-(5-phospho-D-ribosyl)imidazole-4-carboxamide | intracellular | 5.3.1.16 | Desti_3098 | -
1-(5-phospho-D-ribosyl)-AMP 1,6-hydrolase | 1-(5-phospho-D-ribosyl)-5-[(5-phospho-D-ribosylamino)methylideneamino]imidazole-4-carboxamide(4-) <-> 1-(5-phosphoribosyl)-5'-AMP + H2O | intracellular | 3.5.4.19 | Desti_1658 | -
L-histidinal:NAD+ oxidoreductase | H2O + L-histidinal + NAD(+) <-> 2 H(+) + NADH(2-) + L-histidine zwitterion | intracellular | 1.1.1.23 | Desti_2909 | -
L-Histidinol:NAD+ oxidoreductase | H(+) + NADH(2-) + L-histidinal <-> L-histidinol(1+) + NAD(+) | intracellular | 1.1.1.23 | Desti_2909 | -